Cardiolipin Biosynthesis CL(11:0/a-17:0/18:2(9Z,11Z)/25:0) (SMP0260822)

Organism: Mus musculus
Category: Metabolite Pathway / Metabolic

Description:
Cardiolipin (CL) is an important component of the inner mitochondrial membrane where it constitutes about 20% of the total lipid composition. It is essential for the optimal function of numerous enzymes that are involved in mitochondrial energy metabolism (Wikipedia). Cardiolipin biosynthesis occurs mainly in the mitochondria, but there also exists an alternative synthesis route for CDP-diacylglycerol that takes place in the endoplasmic reticulum. This second route may supplement this pathway. All membrane-localized enzymes are coloured dark green in the image. First, dihydroxyacetone phosphate (or glycerone phosphate) from glycolysis is used by the cytosolic enzyme glycerol-3-phosphate dehydrogenase [NAD(+)] to synthesize sn-glycerol 3-phosphate. Second, the mitochondrial outer membrane enzyme glycerol-3-phosphate acyltransferase esterifies an acyl-group to the sn-1 position of sn-glycerol 3-phosphate to form 1-acyl-sn-glycerol 3-phosphate (lysophosphatidic acid or LPA). Third, the enzyme 1-acyl-sn-glycerol-3-phosphate acyltransferase converts LPA into phosphatidic acid (PA or 1,2-diacyl-sn-glycerol 3-phosphate) by esterifying an acyl-group to the sn-2 position of the glycerol backbone. PA is then transferred to the inner mitochondrial membrane to continue cardiolipin synthesis. Fourth, magnesium-dependent phosphatidate cytidylyltransferase catalyzes the conversion of PA into CDP-diacylglycerol. Fifth, CDP-diacylglycerol--glycerol-3-phosphate 3-phosphatidyltransferase synthesizes phosphatidylglycerophosphate (PGP). Sixth, phosphatidylglycerophosphatase and protein-tyrosine phosphatase dephosphorylates PGP to form phosphatidylglycerol (PG). Last, cardiolipin synthase catalyzes the synthesis of cardiolipin by transferring a phosphatidyl group from a second CDP-diacylglycerol to PG. It requires a divalent metal cation cofactor.

References:
PMID 3027100, PMID 3755721, PMID 3015943, PMID 1721057, PMID 16682971, PMID 16141072